Xenobiotic tolerance in an organism or community that the file does not name
Subsystem of SRR9220342.asm1 (Gibbons-Lab/2021_microbiome_course_data), a genome-scale metabolic model of an organism or community that the file does not name. It holds 11 reactions and 6 genes.
The model file names no subsystems; reactions are grouped by the subsystem or pathway that their identifiers have in BiGG, VMH, KEGG or MetaCyc, so a group may be only a fragment of its pathway.

reaction | equation | compartment | EC | gene rule | PMID
TNTR1: TNT nitroreductase 4 Hydroxylamino 2 6 dinitrotoluene | H+ + 2 NADPH + 2 4 6 Trinitrotoluene => 4 Hydroxylamino 2 6 dinitrotoluene + H2O + 2 NADP+ | cytosol | - | k141_187_315 or k141_200_11 or k141_236_82 | -
TNTHAC1: 2 4 6 dinitrotoluene meisenheimer dihydrideTNT derived hydroxylamines condensation | 4 Hydroxylamino 2 6 dinitrotoluene + 2 4 6 trinitrotoluene Meisenheimer dihydride complex => N N bis 3 5 dinitrotolyl amine + H2O + Nitrite | cytosol | - | none (spontaneous) | -
DNTAep: N N bis 3 5 dinitrotolyl  amine extrusion pump | N N bis 3 5 dinitrotolyl amine [cytosol] + H+ [periplasm] => N N bis 3 5 dinitrotolyl amine [extracellular space] + H+ [cytosol] | several | - | k141_34_31 and k141_35_34 | -
TNTR1x: TNT nitroreductase 4 Hydroxylamino 2 6 dinitrotoluene | H+ + 2 NADH + 2 4 6 Trinitrotoluene => 4 Hydroxylamino 2 6 dinitrotoluene + H2O + 2 NAD+ | cytosol | - | k141_187_315 or k141_93_182 | -
TNTR2: TNT nitroreductase 2 Hydroxylamino 4 6 dinitrotoluene | H+ + 2 NADPH + 2 4 6 Trinitrotoluene => 2 Hydroxylamino 4 6 dinitrotoluene + H2O + 2 NADP+ | cytosol | - | k141_187_315 or k141_200_11 | -
TNTHAC2: 2 4 6 dinitrotoluene meisenheimer dihydrideTNT derived hydroxylamines condensation | 2 Hydroxylamino 4 6 dinitrotoluene + 2 4 6 trinitrotoluene Meisenheimer dihydride complex => N 2 methyl 3 5 dinitrophenyl 4 methyl 3 5 dinitroaniline + H2O + Nitrite | cytosol | - | none (spontaneous) | -
MDNTHAep: N  2 methyl 3 5 dinitrophenyl  4 methyl 3 5 dinitroaniline extrusion pump | N 2 methyl 3 5 dinitrophenyl 4 methyl 3 5 dinitroaniline [cytosol] + H+ [periplasm] => N 2 methyl 3 5 dinitrophenyl 4 methyl 3 5 dinitroaniline [extracellular space] + H+ [cytosol] | several | - | k141_34_31 and k141_35_34 | -
TNTR2x: TNT nitroreductase 2 Hydroxylamino 4 6 dinitrotoluene | H+ + 2 NADH + 2 4 6 Trinitrotoluene => 2 Hydroxylamino 4 6 dinitrotoluene + H2O + 2 NAD+ | cytosol | - | k141_187_315 | -
TNTR3: TNT nitroreductase Meisenheimer monohydride complex forming | H+ + NADPH + 2 2 4 6 Trinitrotoluene => NADP+ + 2 2 4 6 Trinitrotoluene Meisenheimer monohydride complex | cytosol | - | k141_187_315 | -
TNTR4: TNT nitroreductase Meisenheimer dihydride complex forming | H+ + NADPH + 2 2 4 6 Trinitrotoluene Meisenheimer monohydride complex => NADP+ + 2 2 4 6 trinitrotoluene Meisenheimer dihydride complex | cytosol | - | k141_187_315 | -
TNTep: 2 4 6 trinitrotoluene extrusion pump | H+ [periplasm] + 2 4 6 Trinitrotoluene [cytosol] => H+ [cytosol] + 2 4 6 Trinitrotoluene [extracellular space] | several | - | k141_34_31 and k141_35_34 | -